# Cardiolipin Biosynthesis CL(10:0/i-22:0/24:0/a-25:0) (PW184090)

Organism: Homo sapiens
Category: Metabolic

## Summary
Cardiolipin (CL) is an important component of the inner mitochondrial membrane where it constitutes about 20% of the total lipid composition. It is essential for the optimal function of numerous enzymes that are involved in mitochondrial energy metabolism (Wikipedia). Cardiolipin biosynthesis occurs mainly in the mitochondria, but there also exists an alternative synthesis route for CDP-diacylglycerol that takes place in the endoplasmic reticulum. This second route may supplement this pathway. All membrane-localized enzymes are coloured dark green in the image. First, dihydroxyacetone phosphate (or glycerone phosphate) from glycolysis is used by the cytosolic enzyme glycerol-3-phosphate dehydrogenase [NAD(+)] to synthesize sn-glycerol 3-phosphate. Second, the mitochondrial outer membrane enzyme glycerol-3-phosphate acyltransferase esterifies an acyl-group to the sn-1 position of sn-glycerol 3-phosphate to form 1-acyl-sn-glycerol 3-phosphate (lysophosphatidic acid or LPA). Third, the enzyme 1-acyl-sn-glycerol-3-phosphate acyltransferase converts LPA into phosphatidic acid (PA or 1,2-diacyl-sn-glycerol 3-phosphate) by esterifying an acyl-group to the sn-2 position of the glycerol backbone. PA is then transferred to the inner mitochondrial membrane to continue cardiolipin synthesis. Fourth, magnesium-dependent phosphatidate cytidylyltransferase catalyzes the conversion of PA into CDP-diacylglycerol. Fifth, CDP-diacylglycerol--glycerol-3-phosphate 3-phosphatidyltransferase synthesizes phosphatidylglycerophosphate (PGP). Sixth, phosphatidylglycerophosphatase and protein-tyrosine phosphatase dephosphorylates PGP to form phosphatidylglycerol (PG). Last, cardiolipin synthase catalyzes the synthesis of cardiolipin by transferring a phosphatidyl group from a second CDP-diacylglycerol to PG. It requires a divalent metal cation cofactor.

## Proteins
Glycerol-3-phosphate dehydrogenase [NAD(+)], cytoplasmic (GPD1, P21695); 1-Acyl-sn-glycerol-3-phosphate acyltransferase epsilon (AGPAT5, Q9NUQ2); Phosphatidate cytidylyltransferase 2 (CDS2, O95674); CDP-diacylglycerol--glycerol-3-phosphate 3-phosphatidyltransferase, mitochondrial (PGS1, Q32NB8); Phosphatidylglycerophosphatase and protein-tyrosine phosphatase 1 (PTPMT1, Q8WUK0); Glycerol-3-phosphate acyltransferase

## Genes in the diagram
GPAM

## Metabolites
Coenzyme A; Cytidine monophosphate; Cytidine triphosphate; Decanoyl-CoA; Dihydroxyacetone phosphate; Glycerol 3-phosphate; Hydrogen Ion; Isodocosanoyl-CoA; LysoPA(10:0/0:0); NAD; NADH; PA(10:0/i-22:0); PG(16:0/16:0); Phosphate; Pyrophosphate; Water

## Reactions among these elements
1. Dihydroxyacetone phosphate + NADH => Glycerol 3-phosphate + NAD; catalyst: Glycerol-3-phosphate dehydrogenase [NAD(+)], cytoplasmic (GPD1)
2. Decanoyl-CoA + Glycerol 3-phosphate => Coenzyme A + LysoPA(10:0/0:0); catalyst: Glycerol-3-phosphate acyltransferase (GPAM), glycerol-3-phosphate acyltransferase
3. LysoPA(10:0/0:0) + Isodocosanoyl-CoA => Coenzyme A + PA(10:0/i-22:0); catalyst: 1-Acyl-sn-glycerol-3-phosphate acyltransferase epsilon

## References
PMID 16678169, PMID 21173190, PMID 22409430, PMID 18238778